# De Novo Triacylglycerol Biosynthesis TG(18:1(9Z)/24:1(15Z)/22:6(4Z,7Z,10Z,13Z,16Z,19Z)) (SMP0155154)

Organism: Bos taurus
Category: Metabolite Pathway / Metabolic
Propagated by homology from SMP0022365

## Summary
A triglyceride (TG, triacylglycerol, TAG, or triacylglyceride) is an ester derived from glycerol and three fatty acids. Triglycerides are the main constituents of body fat in humans and other animals, as well as vegetable fat. They are also present in the blood to enable the bidirectional transference of adipose fat and blood glucose from the liver, and are a major component of human skin oils. (Wikipedia) De novo biosynthesis of triglycerides is also known as the phosphatidic acid pathway, and it is mainly associated with the liver and adipose tissue. All membrane-localized enzymes are coloured dark green in the image. First, dihydroxyacetone phosphate (or glycerone phosphate) from glycolysis is used by the cytosolic enzyme glycerol-3-phosphate dehydrogenase [NAD(+)] to synthesize sn-glycerol 3-phosphate. Second, the mitochondrial outer membrane enzyme glycerol-3-phosphate acyltransferase esterifies an acyl-group to the sn-1 position of sn-glycerol 3-phosphate to form 1-acyl-sn-glycerol 3-phosphate (lysophosphatidic acid or LPA). The next three steps are localized to the endoplasmic reticulum membrane. The enzyme 1-acyl-sn-glycerol-3-phosphate acyltransferase converts LPA into phosphatidic acid (1,2-diacyl-sn-glycerol 3-phosphate) by esterifying an acyl-group to the sn-2 position of the glycerol backbone. Next, magnesium-dependent phosphatidate phosphatase catalyzes the conversion of phosphatidic acid into diacylglycerol. Last, the enzyme diacylglycerol O-acyltransferase synthesizes triacylglycerol from diacylglycerol and a fatty acyl-CoA.

## Reactions among these elements
1. Dihydroxyacetone phosphate + NADH => Glycerol 3-phosphate + NAD; enzyme: Glycerol-3-phosphate dehydrogenase [NAD(+)], cytoplasmic (GPD1)
2. Oleoyl-CoA + Glycerol 3-phosphate => Coenzyme A + LysoPA(18:1(9Z)/0:0); enzyme: Glycerol-3-phosphate acyltransferase (GNPAT), glycerol-3-phosphate acyltransferase
3. LysoPA(18:1(9Z)/0:0) + Nervonoyl-CoA => Coenzyme A + PA(18:1(9Z)/24:1(15Z)); enzyme: 1-Acyl-sn-glycerol-3-phosphate acyltransferase (AGPAT1)
4. PA(18:1(9Z)/24:1(15Z)) + Water => DG(18:1(9Z)/24:1(15Z)/0:0) + Phosphate; enzyme: Phosphatidate phosphatase
5. DG(18:1(9Z)/24:1(15Z)/0:0) + Docosahexaenoyl-CoA => TG(18:1(9Z)/24:1(15Z)/22:6(4Z,7Z,10Z,13Z,16Z,19Z)) + Coenzyme A; enzyme: Diacylglycerol O-acyltransferase

## Proteins
Glycerol-3-phosphate dehydrogenase [NAD(+)], cytoplasmic (GPD1, Q5EA88)

## Metabolites
Coenzyme A; DG(18:1(9Z)/24:1(15Z)/0:0); Dihydroxyacetone phosphate; Docosahexaenoyl-CoA; Glycerol 3-phosphate; Hydrogen Ion; LysoPA(18:1(9Z)/0:0); NAD; NADH; Nervonoyl-CoA; Oleoyl-CoA; PA(18:1(9Z)/24:1(15Z)); Phosphate; TG(18:1(9Z)/24:1(15Z)/22:6(4Z,7Z,10Z,13Z,16Z,19Z)); Water

## References
PMID 16305752, PMID 16276094, PMID 11860120, PMID 19393038, PMID 11827942, PMID 12077321